One subsystem of AGORA2 Streptococcus agalactiae GB00867, a genome-scale metabolic model of Streptococcus agalactiae GB00867, version 2.01: 22 reactions and 21 genes.

- 2 ATP + L-glutamine + H2O + Bicarbonate -> 2 ADP + Carbamoyl phosphate + L-glutamate + 2 H+ + phosphate in the cytosol. Carbamoyl-Phosphate Synthase (Glutamine-Hydrolysing) (EC 6.3.5.5), encoded by 1154933.3.1577_1.peg or 1154933.3.1578_4.peg or 1154933.3.2003_4.peg or 1154933.3.2004_1.peg.
- L-aspartate + Carbamoyl phosphate -> N-Carbamoyl-L-aspartate + H+ + phosphate in the cytosol. aspartate carbamoyltransferase (EC 2.1.3.2), encoded by 1154933.3.1579_5.peg.
- (S)-dihydroorotate + H2O <-> N-Carbamoyl-L-aspartate + H+ in the cytosol. Dihydroorotase (EC 3.5.2.3), encoded by 1154933.3.1558_6.peg or 1154933.3.1580_6.peg or 1154933.3.419_6.peg.
- ATP + L-glutamine + H2O + UTP -> ADP + CTP + L-glutamate + 2 H+ + phosphate in the cytosol. CTP Synthase (Glutamine) (EC 6.3.4.2), encoded by 1154933.3.1861_19.peg.
- (S)-dihydroorotate + Fumarate -> Orotate + Succinate in the cytosol. Fumarate dependent DHORD (EC 1.3.98.1), encoded by 1154933.3.791_9.peg.
- Orotate + 5-Phospho-alpha-D-ribose 1-diphosphate -> Orotidine 5-phosphate + Diphosphate in the cytosol. Orotidine-5-phosphate pyrophosphate phosphoribosyltransferase (EC 2.4.2.10), encoded by 1154933.3.1581_13.peg.
- H+ + Orotidine 5-phosphate -> CO2 + UMP in the cytosol. Orotidine-5-Phosphate Decarboxylase (EC 4.1.1.23), encoded by 1154933.3.1582_14.peg.
- ATP + Uridine -> ADP + H+ + UMP in the cytosol. Uridine Kinase (ATP:Uridine) (EC 2.7.1.213, 2.7.1.48), encoded by SAG0342_RS113980 or udk.
- Cytidine + dCTP -> CMP + dCDP + H+ in the cytosol. cytidine kinase (dCTP:Cytidine) (EC 2.7.1.48), encoded by SAG0342_RS113980.
- Cytidine + dUTP -> CMP + dUDP + H+ in the cytosol. cytidine kinase (dUTP:Cytidine) (EC 2.7.1.48), encoded by SAG0342_RS113980.
- Cytidine + dATP -> CMP + dADP + H+ in the cytosol. cytidine kinase (dATP:Cytidine) (EC 2.7.1.48), encoded by SAG0342_RS113980.
- Cytidine + dGTP -> CMP + dGDP + H+ in the cytosol. cytidine kinase (dGTP:Cytidine) (EC 2.7.1.48), encoded by SAG0342_RS113980.
- Cytidine + dTTP -> CMP + dTDP + H+ in the cytosol. cytidine kinase (dTTP:Cytidine) (EC 2.7.1.48), encoded by SAG0342_RS113980.
- GTP + Uridine -> GDP + H+ + UMP in the cytosol. uridine kinase (GTP:Uridine) (EC 2.7.1.48), encoded by SAG0342_RS113980 or udk.
- ITP(3-) + Uridine -> H+ + IDP(3-) + UMP in the cytosol. uridine kinase (ITP:Uridine) (EC 2.7.1.48), encoded by SAG0342_RS113980 or udk.
- Uridine + UTP -> H+ + UDP + UMP in the cytosol. uridine kinase (UTP:Uridine) (EC 2.7.1.48), encoded by SAG0342_RS113980.
- dCTP + Uridine -> dCDP + H+ + UMP in the cytosol. uridine kinase (dCTP:Uridine) (EC 2.7.1.48), encoded by SAG0342_RS113980.
- dUTP + Uridine -> dUDP + H+ + UMP in the cytosol. uridine kinase (dUTP:Uridine) (EC 2.7.1.48), encoded by SAG0342_RS113980.
- dATP + Uridine -> dADP + H+ + UMP in the cytosol. uridine kinase (dATP:Uridine) (EC 2.7.1.48), encoded by SAG0342_RS113980.
- dGTP + Uridine -> dGDP + H+ + UMP in the cytosol. uridine kinase (dGTP:Uridine) (EC 2.7.1.48), encoded by SAG0342_RS113980.
- dTTP + Uridine -> dTDP + H+ + UMP in the cytosol. uridine kinase (dTTP:Uridine) (EC 2.7.1.48), encoded by SAG0342_RS113980.
- alpha-D-Ribose 5-phosphate + uracil <-> H2O + Pseudouridine 5-phosphate in the cytosol. yUMP synthetase (EC 4.2.1.70), encoded by (SAG0342_RS113100 and SAG0342_RS111550) or ((WP_001222206.1 or SAG0342_RS117970) and (SAG0342_RS114095 or SAG0342_RS117020) and unknown genes and SAG0342_RS110825 and unknown gene).

Subsystem: Pyrimidine synthesis